sMtb2.0 (guisantagui/thesisRepo): Nicotinate and nicotinamide metabolism
Organism: Mycobacterium tuberculosis H37Rv
15 reactions and 16 genes.

reaction | equation | compartment | EC | gene rule | PMID
PPNK | ATP + NAD+ → ADP + NADP+ | cytoplasm | 2.7.1.23 | ppnK | -
PNCA | H2O + Nicotinamide ⇌ Nicotinate + NH3 | cytoplasm | 3.5.1.19 | pncA | -
DEOD2 | H+ + Nicotinate + alpha-D-Ribose 1-phosphate → Nicotinate D-ribonucleoside + Orthophosphate | cytoplasm | 2.4.2.1 | deoD | -
PKNG | ATP + Nicotinate D-ribonucleoside → ADP + Nicotinate D-ribonucleotide | cytoplasm | 2.7.1.- | pknG | -
NADD2 | ATP + Nicotinate D-ribonucleotide → Deamino-NAD+ + Diphosphate | cytoplasm | 2.7.7.18 | nadD | -
NADE2 | ATP + L-Glutamine + H2O + Deamino-NAD+ → AMP + L-Glutamate + NAD+ + Diphosphate | cytoplasm | 6.3.1.5 | nadE | -
NADE1 | ATP + Deamino-NAD+ + NH3 → AMP + NAD+ + Diphosphate | cytoplasm | 6.3.1.5 | nadE | -
NACN | H+ + Nicotinate + 5-Phospho-alpha-D-ribose 1-diphosphate → Nicotinate D-ribonucleotide + Diphosphate | cytoplasm | 2.4.2.11 | pncB2 or pncB1 | -
NADC | H+ + 5-Phospho-alpha-D-ribose 1-diphosphate + Quinolinate → CO2 + Nicotinate D-ribonucleotide + Diphosphate | cytoplasm | 2.4.2.19 | nadC | -
FPRA: R01195 | Reduced ferredoxin + H+ + NADP+ → Oxidized ferredoxin + NADPH | cytoplasm | 1.18.1.2 | fprA or fprB | -
STHA | NADPH + NAD+ ⇌ NADH + NADP+ | cytoplasm | 1.6.1.1, 1.6.1.2 | sthA or (pntAa and pntAb and pntB) | -
NUDC | H2O + NAD+ → AMP + H+ + Nicotinamide D-ribonucleotide | cytoplasm | 3.6.1.22 | nudC | -
NADD1 | ATP + H+ + Nicotinamide D-ribonucleotide → NAD+ + Diphosphate | cytoplasm | 2.7.7.18 | nadD | -
DEOD1 | H+ + Nicotinamide + alpha-D-Ribose 1-phosphate → Nicotinamide-beta-riboside + Orthophosphate | cytoplasm | 2.4.2.1 | deoD | -
NAMN | ATP + Nicotinamide-beta-riboside → ADP + H+ + Nicotinamide D-ribonucleotide | cytoplasm | 2.7.1.22 | - | -